Pathway: Metabolic pathways - Sedimentisphaera cyanobacteriorum L21-RPul-D3 (part 3 of 5)
KEGG pathway pbu01100
Organism: Sedimentisphaera cyanobacteriorum L21-RPul-D3 (Prokaryotes > Bacteria > Planctomycetota > Sedimentisphaera)
Projected from a reference pathway through KEGG orthologs, so not all of it need apply to this organism.

[Methionine biosynthesis, aspartate => homoserine => methionine (module M00017, partly present)]
Step 3: L-Aspartate 4-semialdehyde <=> L-Homoserine. L-Homoserine + NAD+ <=> L-Aspartate 4-semialdehyde + NADH + H+ (R01773, EC 1.1.1.3). Catalysed by homoserine dehydrogenase: hom (L21SP3_01877). Alternatively: L-Homoserine + NADP+ <=> L-Aspartate 4-semialdehyde + NADPH + H+ (R01775, EC 1.1.1.3). Catalysed by homoserine dehydrogenase: hom.
Step 4: L-Homoserine <=> O-Succinyl-L-homoserine. Succinyl-CoA + L-Homoserine <=> CoA + O-Succinyl-L-homoserine (R01777, EC 2.3.1.46). Catalysed by homoserine O-acetyltransferase/O-succinyltransferase: metX (L21SP3_00213).
Step 5: O-Succinyl-L-homoserine <=> L-Cystathionine. Reaction R03260. No gene is listed for this step.
Step 6: From the product of step 3: L-Homoserine <=> O-Phospho-L-homoserine. Reaction R01771. No gene is listed for this step.
Step 7: O-Phospho-L-homoserine <=> L-Cystathionine. Reaction R13363. No gene is listed for this step.
Step 8: L-Cystathionine <=> L-Homocysteine. L-Cystathionine + H2O <=> L-Homocysteine + Ammonia + Pyruvate (R01286, EC 4.4.1.13). Catalysed by cysteine-S-conjugate beta-lyase: patB (L21SP3_01733).
Step 9: L-Homocysteine <=> L-Methionine. 5-Methyltetrahydrofolate + L-Homocysteine <=> Tetrahydrofolate + L-Methionine (R00946, EC 2.1.1.13). Catalysed by 5-methyltetrahydrofolate--homocysteine methyltransferase: yitJ_2 (L21SP3_00710); methionine synthase / methylenetetrahydrofolate reductase (NADH): yitJ_1 (L21SP3_00048).

[Cobalamin biosynthesis, cobyrinate a,c-diamide => cobalamin (module M00122, partly present)]
Step 1: Cob(II)yrinate a,c diamide <=> Adenosyl cobyrinate a,c diamide. 2 ATP + 2 Cob(II)yrinate a,c diamide + [Reduced NADPH---hemoprotein reductase] <=> 2 Triphosphate + 2 Adenosyl cobyrinate a,c diamide + [Oxidized NADPH---hemoprotein reductase] (R12184, EC 2.5.1.17). Catalysed by cob(I)alamin adenosyltransferase: cobO_1 (L21SP3_00608), cobO_2 (L21SP3_01701).
Step 2: Adenosyl cobyrinate a,c diamide <=> Adenosyl cobyrinate hexaamide. Adenosyl cobyrinate a,c diamide + 4 L-Glutamine + 4 ATP + 4 H2O <=> Adenosyl cobyrinate hexaamide + 4 L-Glutamate + 4 Orthophosphate + 4 ADP (R05225, EC 6.3.5.10). Catalysed by adenosylcobyric acid synthase: cobQ (L21SP3_01703).
Step 3: Adenosyl cobyrinate hexaamide <=> Adenosyl cobinamide. Reaction R07302. No gene is listed for this step.
Step 4: Adenosyl cobinamide <=> Adenosyl cobinamide phosphate. Adenosyl cobinamide + ATP <=> Adenosyl cobinamide phosphate + ADP (R05221, EC 2.7.1.156). Catalysed by adenosylcobinamide kinase / adenosylcobinamide-phosphate guanylyltransferase: cobP (L21SP3_01702). Alternatively: Adenosyl cobinamide + GTP <=> Adenosyl cobinamide phosphate + GDP (R06558, EC 2.7.1.156). Catalysed by adenosylcobinamide kinase / adenosylcobinamide-phosphate guanylyltransferase: cobP.
Step 5: Adenosyl cobinamide phosphate <=> Adenosine-GDP-cobinamide. Adenosyl cobinamide phosphate + GTP <=> Adenosine-GDP-cobinamide + Diphosphate (R05222, EC 2.7.7.62). Catalysed by adenosylcobinamide kinase / adenosylcobinamide-phosphate guanylyltransferase: cobP.
Step 6: New starting compound: Dimethylbenzimidazole <=> N1-(5-Phospho-alpha-D-ribosyl)-5,6-dimethylbenzimidazole. Nicotinate D-ribonucleotide + Dimethylbenzimidazole <=> Nicotinate + N1-(5-Phospho-alpha-D-ribosyl)-5,6-dimethylbenzimidazole + H+ (R04148, EC 2.4.2.21). Catalysed by nicotinate-nucleotide--dimethylbenzimidazole phosphoribosyltransferase: cobT (L21SP3_01695).
Step 7: N1-(5-Phospho-alpha-D-ribosyl)-5,6-dimethylbenzimidazole <=> alpha-Ribazole. Reaction R04594. No gene is listed for this step.
Step 8: Adenosine-GDP-cobinamide + alpha-Ribazole <=> Cobamide coenzyme. Cobamide coenzyme + GMP <=> Adenosine-GDP-cobinamide + alpha-Ribazole (R05223, EC 2.7.8.26). Catalysed by adenosylcobinamide-GDP ribazoletransferase: cobS (L21SP3_01696).

[Thiamine biosynthesis, prokaryotes, AIR (+ DXP/tyrosine) => TMP/TPP (module M00127, partly present)]
Step 1: Sulfur-carrier protein <=> Adenylyl-[sulfur-carrier protein]. Sulfur-carrier protein + ATP <=> Adenylyl-[sulfur-carrier protein] + Diphosphate (R07459, EC 2.7.7.73). Catalysed by sulfur carrier protein ThiS adenylyltransferase: moeZ (L21SP3_01124).
Step 2: Adenylyl-[sulfur-carrier protein] <=> Thiocarboxy-[sulfur-carrier protein]. Reaction R07461. No gene is listed for this step.
Step 3: New starting compound: L-Tyrosine <=> Iminoglycine. L-Tyrosine + S-Adenosyl-L-methionine + Reduced acceptor <=> Iminoglycine + 4-Cresol + 5'-Deoxyadenosine + L-Methionine + Acceptor (R10246, EC 4.1.99.19). Catalysed by 2-iminoacetate synthase: thiH_1 (L21SP3_00308), thiH_2 (L21SP3_01127).
Step 4: 1-Deoxy-D-xylulose 5-phosphate + Iminoglycine + Thiocarboxy-[sulfur-carrier protein] <=> 2-[(2R,5Z)-2-Carboxy-4-methylthiazol-5(2H)-ylidene]ethyl phosphate. 1-Deoxy-D-xylulose 5-phosphate + Iminoglycine + Thiocarboxy-[sulfur-carrier protein] <=> 2-[(2R,5Z)-2-Carboxy-4-methylthiazol-5(2H)-ylidene]ethyl phosphate + Sulfur-carrier protein + 2 H2O (R10247, EC 2.8.1.10). Catalysed by thiazole synthase: thiG (L21SP3_01126).
Step 5: 2-[(2R,5Z)-2-Carboxy-4-methylthiazol-5(2H)-ylidene]ethyl phosphate <=> 2-(2-Carboxy-4-methylthiazol-5-yl)ethyl phosphate. Reaction R09977. No gene is listed for this step.
Step 6: New starting compound: Aminoimidazole ribotide <=> 4-Amino-2-methyl-5-(phosphooxymethyl)pyrimidine. Aminoimidazole ribotide + S-Adenosyl-L-methionine <=> 4-Amino-2-methyl-5-(phosphooxymethyl)pyrimidine + 5'-Deoxyadenosine + L-Methionine + Formate + CO (R03472, EC 4.1.99.17). Catalysed by phosphomethylpyrimidine synthase: thiC (L21SP3_00364).
Step 7: 4-Amino-2-methyl-5-(phosphooxymethyl)pyrimidine <=> 4-Amino-5-hydroxymethyl-2-methylpyrimidine diphosphate. Reaction R04509. No gene is listed for this step.
Step 8: 4-Amino-5-hydroxymethyl-2-methylpyrimidine diphosphate + 2-(2-Carboxy-4-methylthiazol-5-yl)ethyl phosphate <=> Thiamin monophosphate. 4-Amino-5-hydroxymethyl-2-methylpyrimidine diphosphate + 2-(2-Carboxy-4-methylthiazol-5-yl)ethyl phosphate <=> Thiamin monophosphate + Diphosphate + CO2 (R10712, EC 2.5.1.3). Catalysed by thiamine-phosphate pyrophosphorylase: thiE (L21SP3_02050).
Step 9: Thiamin monophosphate <=> Thiamin diphosphate. ATP + Thiamin monophosphate <=> ADP + Thiamin diphosphate (R00617, EC 2.7.4.16). Catalysed by thiamine-monophosphate kinase: thiL (L21SP3_00367).

[De novo pyrimidine biosynthesis, glutamine (+ PRPP) => UMP (module M00051, partly present)]
Step 1: L-Glutamine <=> Carbamoyl phosphate. 2 ATP + L-Glutamine + HCO3- + H2O <=> 2 ADP + Orthophosphate + L-Glutamate + Carbamoyl phosphate (R00575, EC 6.3.5.5). Catalysed by carbamoyl-phosphate synthase large subunit: carB (L21SP3_00092), L21SP3_00860; carbamoyl-phosphate synthase small subunit: carA (L21SP3_00091).
Step 2: Carbamoyl phosphate <=> N-Carbamoyl-L-aspartate. Carbamoyl phosphate + L-Aspartate <=> Orthophosphate + N-Carbamoyl-L-aspartate (R01397, EC 2.1.3.2). Catalysed by aspartate carbamoyltransferase catalytic subunit: pyrB (L21SP3_00130).
Step 3: N-Carbamoyl-L-aspartate <=> (S)-Dihydroorotate. (S)-Dihydroorotate + H2O <=> N-Carbamoyl-L-aspartate (R01993, EC 3.5.2.3). Catalysed by dihydroorotase: pyrC (L21SP3_00129).
Step 4: (S)-Dihydroorotate <=> Orotate. (S)-Dihydroorotate + NAD+ <=> Orotate + H+ + NADH (R01869, EC 1.3.1.14). Catalysed by dihydroorotate dehydrogenase electron transfer subunit: pyrK_2 (L21SP3_02105); dihydroorotate dehydrogenase (NAD+) catalytic subunit: pyrD (L21SP3_02106).
Step 5: Orotate + 5-Phospho-alpha-D-ribose 1-diphosphate <=> Orotidine 5'-phosphate. Orotidine 5'-phosphate + Diphosphate <=> Orotate + 5-Phospho-alpha-D-ribose 1-diphosphate (R01870, EC 2.4.2.10). Catalysed by orotate phosphoribosyltransferase: pyrE (L21SP3_00370).
Step 6: Orotidine 5'-phosphate <=> UMP. Orotidine 5'-phosphate <=> UMP + CO2 (R00965, EC 4.1.1.23). Catalysed by orotidine-5'-phosphate decarboxylase: L21SP3_00610.

[Pimeloyl-ACP biosynthesis, BioC-BioH pathway, malonyl-ACP => pimeloyl-ACP (module M00572, partly present)]
Step 1: Malonyl-[acyl-carrier protein] <=> Malonyl-[acp] methyl ester. Reaction R09543. No gene is listed for this step.
Step 2: Malonyl-[acp] methyl ester <=> 3-Ketoglutaryl-[acp] methyl ester. Malonyl-[acp] methyl ester + Malonyl-[acyl-carrier protein] <=> 3-Ketoglutaryl-[acp] methyl ester + CO2 + Acyl-carrier protein (R10115, EC 2.3.1.179). Catalysed by 3-oxoacyl-[acyl-carrier-protein] synthase II: fabF_1, fabF_2, fabF_3.
Step 3: 3-Ketoglutaryl-[acp] methyl ester <=> 3-Hydroxyglutaryl-[acp] methyl ester. 3-Ketoglutaryl-[acp] methyl ester + NADPH + H+ <=> 3-Hydroxyglutaryl-[acp] methyl ester + NADP+ (R10116, EC 1.1.1.100). Catalysed by 3-oxoacyl-[acyl-carrier protein] reductase: fabG_1 (L21SP3_00202).
Step 4: 3-Hydroxyglutaryl-[acp] methyl ester <=> Enoylglutaryl-[acp] methyl ester. 3-Hydroxyglutaryl-[acp] methyl ester <=> Enoylglutaryl-[acp] methyl ester + H2O (R10117, EC 4.2.1.59). Catalysed by 3-hydroxyacyl-[acyl-carrier-protein] dehydratase: fabZ_1 (L21SP3_00264), fabZ_2 (L21SP3_01902), fabZ_3 (L21SP3_02260).
Step 5: Enoylglutaryl-[acp] methyl ester <=> Glutaryl-[acp] methyl ester. Reaction R10118. No gene is listed for this step.
Step 6: Glutaryl-[acp] methyl ester <=> 3-Ketopimeloyl-[acp] methyl ester. Glutaryl-[acp] methyl ester + Malonyl-[acyl-carrier protein] <=> 3-Ketopimeloyl-[acp] methyl ester + CO2 + Acyl-carrier protein (R10119, EC 2.3.1.179). Catalysed by 3-oxoacyl-[acyl-carrier-protein] synthase II: fabF_1, fabF_2, fabF_3.
Step 7: 3-Ketopimeloyl-[acp] methyl ester <=> 3-Hydroxypimeloyl-[acp] methyl ester. 3-Ketopimeloyl-[acp] methyl ester + NADPH + H+ <=> 3-Hydroxypimeloyl-[acp] methyl ester + NADP+ (R10120, EC 1.1.1.100). Catalysed by 3-oxoacyl-[acyl-carrier protein] reductase: fabG_1.
Step 8: 3-Hydroxypimeloyl-[acp] methyl ester <=> Enoylpimeloyl-[acp] methyl ester. 3-Hydroxypimeloyl-[acp] methyl ester <=> Enoylpimeloyl-[acp] methyl ester + H2O (R10121, EC 4.2.1.59). Catalysed by 3-hydroxyacyl-[acyl-carrier-protein] dehydratase: fabZ_1, fabZ_2, fabZ_3.
Step 9: Enoylpimeloyl-[acp] methyl ester <=> Pimeloyl-[acyl-carrier protein] methyl ester. Reaction R10122. No gene is listed for this step.
Step 10: Pimeloyl-[acyl-carrier protein] methyl ester <=> Pimeloyl-[acyl-carrier protein]. Reaction R09725. No gene is listed for this step.

[UDP-MurNAc biosynthesis, Fru-6P => UDP-MurNAc (module M00995, partly present)]
Step 1: D-Fructose 6-phosphate <=> D-Glucosamine 6-phosphate. L-Glutamine + D-Fructose 6-phosphate <=> L-Glutamate + D-Glucosamine 6-phosphate (R00768, EC 2.6.1.16). Catalysed by glutamine---fructose-6-phosphate transaminase (isomerizing): L21SP3_01023, glmS (L21SP3_01974).
Step 2: D-Glucosamine 6-phosphate <=> alpha-D-Glucosamine 1-phosphate. alpha-D-Glucosamine 1-phosphate <=> D-Glucosamine 6-phosphate (R02060, EC 5.4.2.10). Catalysed by phosphoglucosamine mutase: glmM (L21SP3_00675).
Step 3: alpha-D-Glucosamine 1-phosphate <=> N-Acetyl-alpha-D-glucosamine 1-phosphate. Reaction R05332. No gene is listed for this step.
Step 4: N-Acetyl-alpha-D-glucosamine 1-phosphate <=> UDP-N-acetyl-alpha-D-glucosamine. UTP + N-Acetyl-alpha-D-glucosamine 1-phosphate <=> Diphosphate + UDP-N-acetyl-alpha-D-glucosamine (R00416, EC 2.7.7.23). Catalysed by UDP-N-acetylglucosamine/UDP-N-acetylgalactosamine diphosphorylase: L21SP3_00504.
Step 5: UDP-N-acetyl-alpha-D-glucosamine <=> UDP-N-acetyl-3-(1-carboxyvinyl)-D-glucosamine. Phosphoenolpyruvate + UDP-N-acetyl-alpha-D-glucosamine <=> UDP-N-acetyl-3-(1-carboxyvinyl)-D-glucosamine + Orthophosphate (R00660, EC 2.5.1.7). Catalysed by UDP-N-acetylglucosamine 1-carboxyvinyltransferase: murA (L21SP3_00006).
Step 6: UDP-N-acetyl-3-(1-carboxyvinyl)-D-glucosamine <=> UDP-N-acetylmuramate. UDP-N-acetylmuramate + NAD+ <=> UDP-N-acetyl-3-(1-carboxyvinyl)-D-glucosamine + NADH + H+ (R03191, EC 1.3.1.98). Catalysed by UDP-N-acetylmuramate dehydrogenase: murB (L21SP3_00063). Alternatively: UDP-N-acetylmuramate + NADP+ <=> UDP-N-acetyl-3-(1-carboxyvinyl)-D-glucosamine + NADPH + H+ (R03192, EC 1.3.1.98). Catalysed by UDP-N-acetylmuramate dehydrogenase: murB.

[Pyrimidine deoxyribonucleotide biosynthesis, UDP => dTTP (module M00938, partly present)]
Step 1: UDP <=> dUDP. Reaction R02018 (nrdJ), as in step 7 of module M00053.
Step 2: dUDP <=> dUTP. Reaction R02331 (ndk), as in step 8 of module M00053.
Step 3: dUTP <=> dUMP. Reaction R02100. No gene is listed for this step.
Step 4: dUMP <=> dTMP. 5,10-Methylenetetrahydrofolate + dUMP + NADPH + H+ <=> Tetrahydrofolate + dTMP + NADP+ (R06613, EC 2.1.1.148). Catalysed by thymidylate synthase (FAD): thyX (L21SP3_01516).
Step 5: dTMP <=> dTDP. ATP + dTMP <=> ADP + dTDP (R02094, EC 2.7.4.9). Catalysed by dTMP kinase: tmk (L21SP3_02100).
Step 6: dTDP <=> dTTP. ATP + dTDP <=> ADP + dTTP (R02093, EC 2.7.4.6). Catalysed by nucleoside-diphosphate kinase: ndk.

[Pantothenate biosynthesis, valine/L-aspartate => pantothenate (module M00119, partly present)]
Step 1: L-Valine <=> 3-Methyl-2-oxobutanoic acid. Reaction R01214 (ilvE), as in step 5 of module M00019.
Step 2: 3-Methyl-2-oxobutanoic acid <=> 2-Dehydropantoate. 5,10-Methylenetetrahydrofolate + 3-Methyl-2-oxobutanoic acid + H2O <=> Tetrahydrofolate + 2-Dehydropantoate (R01226, EC 2.1.2.11). Catalysed by 3-methyl-2-oxobutanoate hydroxymethyltransferase: panB (L21SP3_01745).
Step 3: 2-Dehydropantoate <=> (R)-Pantoate. Reaction R02472. No gene is listed for this step.
Step 4: New starting compound: L-Aspartate <=> beta-Alanine. L-Aspartate <=> beta-Alanine + CO2 (R00489, EC 4.1.1.11). Catalysed by aspartate 1-decarboxylase: panD (L21SP3_00824).
Step 5: (R)-Pantoate + beta-Alanine <=> Pantothenate. ATP + (R)-Pantoate + beta-Alanine <=> AMP + Diphosphate + Pantothenate (R02473, EC 6.3.2.1). Catalysed by pantoate--beta-alanine ligase: panC (L21SP3_01031).

[Pyridoxal phosphate biosynthesis, erythrose-4P => pyridoxal-P (module M00124, partly present)]
Step 1: D-Erythrose 4-phosphate <=> 4-Phospho-D-erythronate. Reaction R01825. No gene is listed for this step.
Step 2: 4-Phospho-D-erythronate <=> 2-Oxo-3-hydroxy-4-phosphobutanoate. 4-Phospho-D-erythronate + NAD+ <=> 2-Oxo-3-hydroxy-4-phosphobutanoate + NADH + H+ (R04210, EC 1.1.1.290). Catalysed by erythronate-4-phosphate dehydrogenase: pdxB (L21SP3_01718).
Step 3: 2-Oxo-3-hydroxy-4-phosphobutanoate <=> O-Phospho-4-hydroxy-L-threonine. Reaction R05085. No gene is listed for this step.
Step 4: O-Phospho-4-hydroxy-L-threonine <=> 2-Amino-3-oxo-4-phosphonooxybutyrate. O-Phospho-4-hydroxy-L-threonine + NAD+ <=> 2-Amino-3-oxo-4-phosphonooxybutyrate + NADH + H+ (R05681, EC 1.1.1.262). Catalysed by 4-hydroxythreonine-4-phosphate dehydrogenase: pdxA2 (L21SP3_00315).
Step 5: 2-Amino-3-oxo-4-phosphonooxybutyrate <=> 3-Amino-2-oxopropyl phosphate. 2-Amino-3-oxo-4-phosphonooxybutyrate <=> 3-Amino-2-oxopropyl phosphate + CO2 (R07406, EC 1.1.1.262). Catalysed by 4-hydroxythreonine-4-phosphate dehydrogenase: pdxA2.
Step 6: 3-Amino-2-oxopropyl phosphate <=> Pyridoxine phosphate. 3-Amino-2-oxopropyl phosphate + 1-Deoxy-D-xylulose 5-phosphate <=> Pyridoxine phosphate + Orthophosphate + 2 H2O (R05838, EC 2.6.99.2). Catalysed by pyridoxine 5-phosphate synthase: pdxJ (L21SP3_00497).
Step 7: Pyridoxine phosphate <=> Pyridoxal phosphate. Reaction R00278. No gene is listed for this step.

[Tyrosine biosynthesis, chorismate => HPP => tyrosine (module M00025, partly present)]
Step 1: Chorismate <=> Prephenate (R01715, EC 5.4.99.5). Catalysed by chorismate mutase / prephenate dehydratase: pheA (L21SP3_01724).
Step 2: Prephenate <=> 3-(4-Hydroxyphenyl)pyruvate. Prephenate + NAD+ <=> 3-(4-Hydroxyphenyl)pyruvate + CO2 + NADH + H+ (R01728, EC 1.3.1.12). Catalysed by prephenate dehydrogenase: tyrC (L21SP3_00543).
Step 3: 3-(4-Hydroxyphenyl)pyruvate <=> L-Tyrosine. L-Tyrosine + 2-Oxoglutarate <=> 3-(4-Hydroxyphenyl)pyruvate + L-Glutamate (R00734, EC 2.6.1.1, 2.6.1.9). Catalysed by aspartate aminotransferase: aspC (L21SP3_00258), L21SP3_01267; histidinol-phosphate aminotransferase: hisC.

[C10-C20 isoprenoid biosynthesis, bacteria (module M00364, partly present)]
Step 1: Dimethylallyl diphosphate + Isopentenyl diphosphate <=> Geranyl diphosphate. Dimethylallyl diphosphate + Isopentenyl diphosphate <=> Diphosphate + Geranyl diphosphate (R01658, EC 2.5.1.1). Catalysed by geranylgeranyl diphosphate synthase, type II: L21SP3_01955.
Step 2: Geranyl diphosphate + Isopentenyl diphosphate <=> trans,trans-Farnesyl diphosphate. Geranyl diphosphate + Isopentenyl diphosphate <=> Diphosphate + trans,trans-Farnesyl diphosphate (R02003, EC 2.5.1.10). Catalysed by geranylgeranyl diphosphate synthase, type II: L21SP3_01955.
Step 3: trans,trans-Farnesyl diphosphate + Isopentenyl diphosphate <=> Geranylgeranyl diphosphate. trans,trans-Farnesyl diphosphate + Isopentenyl diphosphate <=> Diphosphate + Geranylgeranyl diphosphate (R02061, EC 2.5.1.29). Catalysed by geranylgeranyl diphosphate synthase, type II: L21SP3_01955.

[Glucuronate degradation, glucuronate => pyruvate + glyceraldehyde-3P (module M00061, partly present)]
Step 1: D-Glucuronate <=> D-Fructuronate (R01482, EC 5.3.1.12). Catalysed by glucuronate isomerase: uxaC (L21SP3_00569).
Step 2: D-Fructuronate <=> D-Mannonate. Reaction R02454. No gene is listed for this step.
Step 3: D-Mannonate <=> 2-Dehydro-3-deoxy-D-gluconate. Reaction R05606. No gene is listed for this step.
Step 4: 2-Dehydro-3-deoxy-D-gluconate <=> 2-Dehydro-3-deoxy-6-phospho-D-gluconate. ATP + 2-Dehydro-3-deoxy-D-gluconate <=> ADP + 2-Dehydro-3-deoxy-6-phospho-D-gluconate (R01541, EC 2.7.1.45). Catalysed by 2-dehydro-3-deoxygluconokinase: kdgK (L21SP3_00326), iolC_1 (L21SP3_00434), iolC_2 (L21SP3_00567).
Step 5: 2-Dehydro-3-deoxy-6-phospho-D-gluconate <=> Pyruvate + D-Glyceraldehyde 3-phosphate. 2-Dehydro-3-deoxy-6-phospho-D-gluconate <=> D-Glyceraldehyde 3-phosphate + Pyruvate (R05605, EC 4.1.2.14). Catalysed by 2-dehydro-3-deoxyphosphogluconate aldolase / (4S)-4-hydroxy-2-oxoglutarate aldolase: eda_1 (L21SP3_00327), eda_2 (L21SP3_00433).

[Isoleucine biosynthesis, pyruvate => 2-oxobutanoate (module M00535, partly present)]
Step 1: Pyruvate <=> (R)-2-Methylmalate. Reaction R07399. No gene is listed for this step.
Step 2: (R)-2-Methylmalate <=> 2-Methylmaleate. (R)-2-Methylmalate <=> 2-Methylmaleate + H2O (R03896, EC 4.2.1.35). Catalysed by 3-isopropylmalate/(R)-2-methylmalate dehydratase large subunit: dmdA; 3-isopropylmalate/(R)-2-methylmalate dehydratase small subunit: dmdB.
Step 3: 2-Methylmaleate <=> D-erythro-3-Methylmalate. 2-Methylmaleate + H2O <=> D-erythro-3-Methylmalate (R03898, EC 4.2.1.35). Catalysed by 3-isopropylmalate/(R)-2-methylmalate dehydratase large subunit: dmdA; 3-isopropylmalate/(R)-2-methylmalate dehydratase small subunit: dmdB.
Step 4: D-erythro-3-Methylmalate <=> 2-Oxobutanoate. 2-Oxobutanoate + CO2 + NADH + H+ <=> D-erythro-3-Methylmalate + NAD+ (R00994, EC 1.1.1.85). Catalysed by 3-isopropylmalate dehydrogenase: leuB.

[Glycine cleavage system (module M00621, partly present)]
Step 1: Glycine + Lipoylprotein <=> [Protein]-S8-aminomethyldihydrolipoyllysine + CO2. Reaction R03425. No gene is listed for this step.
Step 2: [Protein]-S8-aminomethyldihydrolipoyllysine + Tetrahydrofolate <=> Dihydrolipoylprotein + 5,10-Methylenetetrahydrofolate + Ammonia (R04125, EC 2.1.2.10). Catalysed by glycine cleavage system T protein (aminomethyltransferase): gcvT (L21SP3_00401).
Step 3: Dihydrolipoylprotein <=> Lipoylprotein. Dihydrolipoylprotein + NAD+ <=> Lipoylprotein + NADH + H+ (R03815, EC 1.8.1.4). Catalysed by dihydrolipoyl dehydrogenase: L21SP3_01282, lpd.
Step 4: From the substrate of step 2: Glycine + Tetrahydrofolate <=> Ammonia + 5,10-Methylenetetrahydrofolate. Glycine + Tetrahydrofolate + NAD+ <=> 5,10-Methylenetetrahydrofolate + Ammonia + CO2 + NADH + H+ (R01221, EC 1.4.1.27). Catalysed by dihydrolipoyl dehydrogenase: L21SP3_01282, lpd; glycine cleavage system T protein (aminomethyltransferase): gcvT.

[Galactose degradation, Leloir pathway, galactose => alpha-D-glucose-1P (module M00632, partly present)]
Step 1: D-Galactose <=> alpha-D-Galactose (R10619, EC 5.1.3.3). Catalysed by aldose 1-epimerase: mro_1 (L21SP3_01140), mro_2 (L21SP3_01717).
Step 2: alpha-D-Galactose <=> alpha-D-Galactose 1-phosphate. ATP + alpha-D-Galactose <=> ADP + alpha-D-Galactose 1-phosphate (R01092, EC 2.7.1.6). Catalysed by galactokinase: galK (L21SP3_01034).
Step 3: alpha-D-Galactose 1-phosphate + UDP-glucose <=> UDP-alpha-D-galactose + D-Glucose 1-phosphate. Reaction R00955. No gene is listed for this step.
Step 4: UDP-alpha-D-galactose <=> UDP-glucose. UDP-glucose <=> UDP-alpha-D-galactose (R00291, EC 5.1.3.2). Catalysed by UDP-glucose 4-epimerase: galE (L21SP3_00502).

[Methionine degradation (module M00035, partly present)]
Step 1: L-Methionine <=> S-Adenosyl-L-methionine. Orthophosphate + Diphosphate + S-Adenosyl-L-methionine <=> ATP + L-Methionine + H2O (R00177, EC 2.5.1.6). Catalysed by S-adenosylmethionine synthetase: metK (L21SP3_00984).
Step 2: S-Adenosyl-L-methionine <=> S-Adenosyl-L-homocysteine. Reaction R04858. No gene is listed for this step.
Step 3: S-Adenosyl-L-homocysteine <=> L-Homocysteine. S-Adenosyl-L-homocysteine + H2O <=> Adenosine + L-Homocysteine (R00192, EC 3.13.2.1). Catalysed by adenosylhomocysteinase: L21SP3_00634, ahcY (L21SP3_00982).
Step 4: L-Serine + L-Homocysteine <=> L-Cystathionine. Reaction R01290. No gene is listed for this step.

[GDP-DDmanHep biosynthesis, sedoheptulose-7P => GDP-DDmanHep (module M01028, partly present)]
Step 1: Sedoheptulose 7-phosphate <=> D-glycero-alpha-D-manno-Heptose 7-phosphate (R09769, EC 5.3.1.28). Catalysed by D-sedoheptulose 7-phosphate isomerase: gmhA1.
Step 2: D-glycero-alpha-D-manno-Heptose 7-phosphate <=> D-glycero-alpha-D-manno-Heptose 1,7-bisphosphate. Reaction R09770. No gene is listed for this step.
Step 3: D-glycero-alpha-D-manno-Heptose 1,7-bisphosphate <=> D-glycero-alpha-D-manno-Heptose 1-phosphate. D-glycero-alpha-D-manno-Heptose 1,7-bisphosphate + H2O <=> D-glycero-alpha-D-manno-Heptose 1-phosphate + Orthophosphate (R09771, EC 3.1.3.83). Catalysed by D-glycero-D-manno-heptose 1,7-bisphosphate phosphatase: L21SP3_00550.
Step 4: D-glycero-alpha-D-manno-Heptose 1-phosphate <=> GDP-D-glycero-alpha-D-manno-heptose. Reaction R09772. No gene is listed for this step.

[Further reactions]
Acetoacetyl-[acp] <=> (3R)-3-Hydroxybutanoyl-[acyl-carrier protein]. (3R)-3-Hydroxybutanoyl-[acyl-carrier protein] + NADP+ <=> Acetoacetyl-[acp] + NADPH + H+ (R04533, EC 1.1.1.100). Catalysed by 3-oxoacyl-[acyl-carrier protein] reductase: fabG_1.
(3R)-3-Hydroxybutanoyl-[acyl-carrier protein] <=> But-2-enoyl-[acyl-carrier protein]. (3R)-3-Hydroxybutanoyl-[acyl-carrier protein] <=> But-2-enoyl-[acyl-carrier protein] + H2O (R04428, EC 4.2.1.59). Catalysed by 3-hydroxyacyl-[acyl-carrier-protein] dehydratase: fabZ_1, fabZ_2, fabZ_3; UDP-3-O-[3-hydroxymyristoyl] N-acetylglucosamine deacetylase / 3-hydroxyacyl-[acyl-carrier-protein] dehydratase: lpxC.
Butyryl-[acp] + Malonyl-[acyl-carrier protein] <=> 3-Oxohexanoyl-[acp]. Butyryl-[acp] + Malonyl-[acyl-carrier protein] <=> 3-Oxohexanoyl-[acp] + CO2 + Acyl-carrier protein (R04952, EC 2.3.1.179). Catalysed by 3-oxoacyl-[acyl-carrier-protein] synthase II: fabF_1, fabF_2, fabF_3.
3-Oxohexanoyl-[acp] <=> (3R)-3-Hydroxyhexanoyl-[acyl-carrier protein]. (3R)-3-Hydroxyhexanoyl-[acyl-carrier protein] + NADP+ <=> 3-Oxohexanoyl-[acp] + NADPH + H+ (R04953, EC 1.1.1.100). Catalysed by 3-oxoacyl-[acyl-carrier protein] reductase: fabG_1.
(3R)-3-Hydroxyhexanoyl-[acyl-carrier protein] <=> trans-Hex-2-enoyl-[acp]. (3R)-3-Hydroxyhexanoyl-[acyl-carrier protein] <=> trans-Hex-2-enoyl-[acp] + H2O (R04954, EC 4.2.1.59). Catalysed by 3-hydroxyacyl-[acyl-carrier-protein] dehydratase: fabZ_1, fabZ_2, fabZ_3; UDP-3-O-[3-hydroxymyristoyl] N-acetylglucosamine deacetylase / 3-hydroxyacyl-[acyl-carrier-protein] dehydratase: lpxC.
Hexanoyl-[acp] + Malonyl-[acyl-carrier protein] <=> 3-Oxooctanoyl-[acp]. Hexanoyl-[acp] + Malonyl-[acyl-carrier protein] <=> 3-Oxooctanoyl-[acp] + CO2 + Acyl-carrier protein (R04957, EC 2.3.1.179). Catalysed by 3-oxoacyl-[acyl-carrier-protein] synthase II: fabF_1, fabF_2, fabF_3.
3-Oxooctanoyl-[acp] <=> (3R)-3-Hydroxyoctanoyl-[acyl-carrier protein]. (3R)-3-Hydroxyoctanoyl-[acyl-carrier protein] + NADP+ <=> 3-Oxooctanoyl-[acp] + NADPH + H+ (R04536, EC 1.1.1.100). Catalysed by 3-oxoacyl-[acyl-carrier protein] reductase: fabG_1.
(3R)-3-Hydroxyoctanoyl-[acyl-carrier protein] <=> trans-Oct-2-enoyl-[acp]. (3R)-3-Hydroxyoctanoyl-[acyl-carrier protein] <=> trans-Oct-2-enoyl-[acp] + H2O (R04537, EC 4.2.1.59). Catalysed by 3-hydroxyacyl-[acyl-carrier-protein] dehydratase: fabZ_1, fabZ_2, fabZ_3; UDP-3-O-[3-hydroxymyristoyl] N-acetylglucosamine deacetylase / 3-hydroxyacyl-[acyl-carrier-protein] dehydratase: lpxC.
Octanoyl-[acp] + Malonyl-[acyl-carrier protein] <=> 3-Oxodecanoyl-[acp]. Octanoyl-[acp] + Malonyl-[acyl-carrier protein] <=> 3-Oxodecanoyl-[acp] + CO2 + Acyl-carrier protein (R04960, EC 2.3.1.179). Catalysed by 3-oxoacyl-[acyl-carrier-protein] synthase II: fabF_1, fabF_2, fabF_3.
3-Oxodecanoyl-[acp] <=> (3R)-3-Hydroxydecanoyl-[acyl-carrier protein]. (3R)-3-Hydroxydecanoyl-[acyl-carrier protein] + NADP+ <=> 3-Oxodecanoyl-[acp] + NADPH (R04534, EC 1.1.1.100). Catalysed by 3-oxoacyl-[acyl-carrier protein] reductase: fabG_1.
(3R)-3-Hydroxydecanoyl-[acyl-carrier protein] <=> trans-Dec-2-enoyl-[acp]. (3R)-3-Hydroxydecanoyl-[acyl-carrier protein] <=> trans-Dec-2-enoyl-[acp] + H2O (R04535, EC 4.2.1.59). Catalysed by 3-hydroxyacyl-[acyl-carrier-protein] dehydratase: fabZ_1, fabZ_2, fabZ_3; UDP-3-O-[3-hydroxymyristoyl] N-acetylglucosamine deacetylase / 3-hydroxyacyl-[acyl-carrier-protein] dehydratase: lpxC.
Decanoyl-[acp] + Malonyl-[acyl-carrier protein] <=> 3-Oxododecanoyl-[acp]. Decanoyl-[acp] + Malonyl-[acyl-carrier protein] <=> 3-Oxododecanoyl-[acp] + CO2 + Acyl-carrier protein (R04963, EC 2.3.1.179). Catalysed by 3-oxoacyl-[acyl-carrier-protein] synthase II: fabF_1, fabF_2, fabF_3.
3-Oxododecanoyl-[acp] <=> (3R)-3-Hydroxydodecanoyl-[acyl-carrier protein]. (3R)-3-Hydroxydodecanoyl-[acyl-carrier protein] + NADP+ <=> 3-Oxododecanoyl-[acp] + NADPH + H+ (R04964, EC 1.1.1.100). Catalysed by 3-oxoacyl-[acyl-carrier protein] reductase: fabG_1.
(3R)-3-Hydroxydodecanoyl-[acyl-carrier protein] <=> trans-Dodec-2-enoyl-[acp]. (3R)-3-Hydroxydodecanoyl-[acyl-carrier protein] <=> trans-Dodec-2-enoyl-[acp] + H2O (R04965, EC 4.2.1.59). Catalysed by 3-hydroxyacyl-[acyl-carrier-protein] dehydratase: fabZ_1, fabZ_2, fabZ_3; UDP-3-O-[3-hydroxymyristoyl] N-acetylglucosamine deacetylase / 3-hydroxyacyl-[acyl-carrier-protein] dehydratase: lpxC.
Dodecanoyl-[acyl-carrier protein] + Malonyl-[acyl-carrier protein] <=> 3-Oxotetradecanoyl-[acp]. Dodecanoyl-[acyl-carrier protein] + Malonyl-[acyl-carrier protein] <=> 3-Oxotetradecanoyl-[acp] + CO2 + Acyl-carrier protein (R04726, EC 2.3.1.179). Catalysed by 3-oxoacyl-[acyl-carrier-protein] synthase II: fabF_1, fabF_2, fabF_3.
3-Oxotetradecanoyl-[acp] <=> (3R)-3-Hydroxytetradecanoyl-[acyl-carrier protein]. (3R)-3-Hydroxytetradecanoyl-[acyl-carrier protein] + NADP+ <=> 3-Oxotetradecanoyl-[acp] + NADPH + H+ (R04566, EC 1.1.1.100). Catalysed by 3-oxoacyl-[acyl-carrier protein] reductase: fabG_1.
(3R)-3-Hydroxytetradecanoyl-[acyl-carrier protein] <=> trans-Tetradec-2-enoyl-[acp]. (3R)-3-Hydroxytetradecanoyl-[acyl-carrier protein] <=> trans-Tetradec-2-enoyl-[acp] + H2O (R04568, EC 4.2.1.59). Catalysed by 3-hydroxyacyl-[acyl-carrier-protein] dehydratase: fabZ_1, fabZ_2, fabZ_3; UDP-3-O-[3-hydroxymyristoyl] N-acetylglucosamine deacetylase / 3-hydroxyacyl-[acyl-carrier-protein] dehydratase: lpxC.
Tetradecanoyl-[acp] + Malonyl-[acyl-carrier protein] <=> 3-Oxohexadecanoyl-[acp]. Tetradecanoyl-[acp] + Malonyl-[acyl-carrier protein] <=> 3-Oxohexadecanoyl-[acp] + CO2 + Acyl-carrier protein (R04968, EC 2.3.1.179). Catalysed by 3-oxoacyl-[acyl-carrier-protein] synthase II: fabF_1, fabF_2, fabF_3.
3-Oxohexadecanoyl-[acp] <=> (3R)-3-Hydroxypalmitoyl-[acyl-carrier protein]. (3R)-3-Hydroxypalmitoyl-[acyl-carrier protein] + NADP+ <=> 3-Oxohexadecanoyl-[acp] + NADPH + H+ (R04543, EC 1.1.1.100). Catalysed by 3-oxoacyl-[acyl-carrier protein] reductase: fabG_1.
(3R)-3-Hydroxypalmitoyl-[acyl-carrier protein] <=> trans-Hexadec-2-enoyl-[acp]. (3R)-3-Hydroxypalmitoyl-[acyl-carrier protein] <=> trans-Hexadec-2-enoyl-[acp] + H2O (R04544, EC 4.2.1.59). Catalysed by 3-hydroxyacyl-[acyl-carrier-protein] dehydratase: fabZ_1, fabZ_2, fabZ_3; UDP-3-O-[3-hydroxymyristoyl] N-acetylglucosamine deacetylase / 3-hydroxyacyl-[acyl-carrier-protein] dehydratase: lpxC.
Acetaldehyde <=> Acetyl-CoA. Acetaldehyde + CoA + NAD+ <=> Acetyl-CoA + NADH + H+ (R00228, EC 1.2.1.10). Catalysed by acetaldehyde dehydrogenase / alcohol dehydrogenase: adhE (L21SP3_00501).
Dolichyl phosphate <=> Dolichyl beta-D-glucosyl phosphate. UDP-glucose + Dolichyl phosphate <=> UDP + Dolichyl beta-D-glucosyl phosphate (R01005, EC 2.4.1.117). Catalysed by dolichyl-phosphate beta-glucosyltransferase: arnC_2 (L21SP3_00692).
2-Oxoglutarate <=> L-Glutamate. L-Glutamate + NADP+ + H2O <=> 2-Oxoglutarate + Ammonia + NADPH + H+ (R00248, EC 1.4.1.13, 1.4.1.4). Catalysed by glutamate dehydrogenase (NADP+): gdhA (L21SP3_01592); glutamate synthase (NADPH) large chain: gltB_2 (L21SP3_02245); glutamate synthase (NADPH) small chain: gltD (L21SP3_01324), gltB_1 (L21SP3_02244).
D-Erythrose 4-phosphate + Glycerone phosphate <=> Sedoheptulose 1,7-bisphosphate. Sedoheptulose 1,7-bisphosphate <=> Glycerone phosphate + D-Erythrose 4-phosphate (R01829, EC 4.1.2.13). Catalysed by fructose-bisphosphate aldolase, class II: fba; fructose-bisphosphate aldolase, class I: fbaB.
L-Glutamate <=> L-Glutamyl-tRNA(Glu). tRNA(Glu) + L-Glutamate + ATP <=> L-Glutamyl-tRNA(Glu) + Diphosphate + AMP (R05578, EC 6.1.1.17, 6.1.1.24). Catalysed by glutamyl-tRNA synthetase: gltX (L21SP3_01764).
Uroporphyrinogen III <=> Coproporphyrinogen III. Uroporphyrinogen III <=> Coproporphyrinogen III + 4 CO2 (R03197, EC 4.1.1.37). Catalysed by uroporphyrinogen decarboxylase: L21SP3_00004, L21SP3_01639, hemE_2 (L21SP3_01836), L21SP3_02171.
2-Phosphoglycolate <=> Glycolate. 2-Phosphoglycolate + H2O <=> Glycolate + Orthophosphate (R01334, EC 3.1.3.18). Catalysed by phosphoglycolate phosphatase: gph (L21SP3_01920).
1,4-Dihydroxy-2-naphthoate + all-trans-Polyprenyl diphosphate <=> Demethylmenaquinol. all-trans-Polyprenyl diphosphate + 1,4-Dihydroxy-2-naphthoate <=> Demethylmenaquinol + Diphosphate + CO2 (R10757, EC 2.5.1.74). Catalysed by 1,4-dihydroxy-2-naphthoate polyprenyltransferase: menA (L21SP3_00020).
beta-D-Glucuronoside <=> D-Glucuronate. H2O + beta-D-Glucuronoside <=> D-Glucuronate + Alcohol (R01478, EC 3.2.1.31). Catalysed by beta-glucuronidase: uidA (L21SP3_01560).
D-Xylulose <=> D-Xylulose 5-phosphate. ATP + D-Xylulose <=> ADP + D-Xylulose 5-phosphate (R01639, EC 2.7.1.17). Catalysed by xylulokinase: lyx (L21SP3_00775).
(GlcA)2 (GlcN)1 (GlcNAc)1 (S)3 <=> (GlcA)2 (GlcN)1 (GlcNAc)1 (S)2. G13036 + H2O <=> G13037 + Sulfate (R07814, EC 3.10.1.1). Catalysed by N-sulfoglucosamine sulfohydrolase: L21SP3_01596, L21SP3_01734.
